Path2Models BMID000000141672: genome-scale metabolic model of Buchnera aphidicola subsp. Acyrthosiphon pisum (strain APS)
Generated automatically from KEGG and MetaCyc with the SuBliMinaL Toolbox for the Path2Models project (PMID 24180668). The file also holds 643 placeholder transport steps without genes, one for each metabolite, which are not listed.

The model has 526 reactions, 1230 metabolites and 492 genes. Metabolites by compartment: intracellular 600, extracellular 597, biomass 33.
The model assigns no subsystems; reactions are grouped by the KEGG pathway of their KEGG reaction, so a group may be only a fragment of its pathway. Arrows are two-way because the pipeline did not curate directions.

Subsystems (reactions, genes):
- Reactions with no subsystem: 101, 115
- Purine metabolism: 45, 48
- Fatty acid biosynthesis: 32, 4
- Pyrimidine metabolism: 32, 45
- Phenylalanine, tyrosine and tryptophan biosynthesis: 27, 31
- Glycolysis / Gluconeogenesis: 22, 27
- Aminoacyl-tRNA biosynthesis: 22, 47
- One carbon pool by folate: 21, 15
- Valine, leucine and isoleucine biosynthesis: 20, 19
- Pentose phosphate pathway: 17, 24
- Cysteine and methionine metabolism: 17, 19
- Glycine, serine and threonine metabolism: 15, 21
- Pyruvate metabolism: 14, 17
- Lysine biosynthesis: 14, 21
- Methane metabolism: 13, 20
- Arginine and proline metabolism: 13, 20
- Peptidoglycan biosynthesis: 13, 17
- Terpenoid backbone biosynthesis: 13, 15
- Pantothenate and CoA biosynthesis: 12, 18
- Carbon fixation in photosynthetic organisms: 11, 15
- Amino sugar and nucleotide sugar metabolism: 11, 13
- Sulfur metabolism: 11, 17
- Histidine metabolism: 10, 16
- Riboflavin metabolism: 10, 14
- Citrate cycle (TCA cycle): 9, 7
- Glutathione metabolism: 9, 11
- Carbon fixation pathways in prokaryotes: 9, 15
- Folate biosynthesis: 9, 4
- Nicotinate and nicotinamide metabolism: 9, 8
- Biotin metabolism: 9, 8
- Porphyrin and chlorophyll metabolism: 9, 8
- Fructose and mannose metabolism: 8, 8
- Valine, leucine and isoleucine degradation: 7, 8
- Alanine, aspartate and glutamate metabolism: 7, 18
- Biosynthesis of unsaturated fatty acids: 5, 4
- Selenocompound metabolism: 5, 5
- Inositol phosphate metabolism: 4, 3
- C5-Branched dibasic acid metabolism: 4, 7
- Phenylalanine metabolism: 4, 1
- Thiamine metabolism: 4, 5
- Lipoic acid metabolism: 4, 2
- Galactose metabolism: 4, 1
- Starch and sucrose metabolism: 3, 3
- Glyoxylate and dicarboxylate metabolism: 3, 3
- Butanoate metabolism: 3, 7
- Tyrosine metabolism: 3, 1
- D-Glutamine and D-glutamate metabolism: 3, 6
- Nitrogen metabolism: 3, 2
- Glucosinolate biosynthesis: 3, 3
- Lysine degradation: 2, 2
- beta-Alanine metabolism: 2, 3
- Tropane, piperidine and pyridine alkaloid biosynthesis: 2, 1
- Isoquinoline alkaloid biosynthesis: 2, 1
- Taurine and hypotaurine metabolism: 2, 4
- Lipopolysaccharide biosynthesis: 2, 1
- Propanoate metabolism: 2, 2
- Vitamin B6 metabolism: 2, 2
- Glycerophospholipid metabolism: 2, 2
- Pentose and glucuronate interconversions: 1, 2
- Cyanoamino acid metabolism: 1, 2
- Benzoxazinoid biosynthesis: 1, 1
- Ubiquinone and other terpenoid-quinone biosynthesis: 1, 1
- Novobiocin biosynthesis: 1, 1
- Streptomycin biosynthesis: 1, 1
- Fatty acid elongation: 1, 1
- Zeatin biosynthesis: 1, 1
- Biosynthesis of ansamycins: 1, 1

Biomass reaction BIOMASS_REACTION: glycine + L-tyrosine zwitterion + L-aspartate(1-) + L-lysinium(1+) + L-threonine zwitterion + L-isoleucine zwitterion + L-leucine zwitterion + L-valine zwitterion + L-argininium(1+) + L-asparagine zwitterion + glutamate(1-) + L-glutamine zwitterion + L-proline + L-histidine zwitterion + L-alanine zwitterion + L-serine + L-cysteine zwitterion + L-methionine zwitterion + L-phenylalanine + L-tryptophan zwitterion + AMP + GMP(3-) + CMP + UMP(2-) + dAMP + dGMP(2-) + dCMP(2-) + dTMP + glycogen + ATP => ADP + phosphate + biomass